A KEGG organism pathway
Organism: Chlamydia trachomatis L1/115 (Prokaryotes > Bacteria > Chlamydiota > Chlamydia)
Genes are placed on KEGG's reference pathway by orthology. The organism may not use every step.

Reaction sequence 1 (genes listed for only part of it)
1. Tetrahydrofolate <=> 5,10-Methylenetetrahydrofolate. 5,10-Methylenetetrahydrofolate + Glycine + H2O <=> Tetrahydrofolate + L-Serine (R00945, EC 2.1.2.1). Catalysed by glycine hydroxymethyltransferase: L1115_00451.
2. 5,10-Methylenetetrahydrofolate <=> 5,10-Methenyltetrahydrofolate. 5,10-Methylenetetrahydrofolate + NADP+ <=> 5,10-Methenyltetrahydrofolate + NADPH (R01220, EC 1.5.1.5). Catalysed by methylenetetrahydrofolate dehydrogenase (NADP+) / methenyltetrahydrofolate cyclohydrolase: L1115_00081.
3. 5,10-Methenyltetrahydrofolate <=> 10-Formyltetrahydrofolate. 5,10-Methenyltetrahydrofolate + H2O <=> 10-Formyltetrahydrofolate + H+ (R01655, EC 3.5.4.9). Catalysed by methylenetetrahydrofolate dehydrogenase (NADP+) / methenyltetrahydrofolate cyclohydrolase: L1115_00081.
4. 10-Formyltetrahydrofolate <=> Tetrahydrofolate. Reaction R00943. No gene is listed for this step.

Further reactions
Dihydrofolate <=> Tetrahydrofolate. Tetrahydrofolate + NAD+ <=> Dihydrofolate + NADH + H+ (R00936, EC 1.5.1.3). Catalysed by dihydrofolate reductase: L1115_00643.
Dihydrofolate <=> Tetrahydrofolate. Tetrahydrofolate + NADP+ <=> Dihydrofolate + NADPH + H+ (R00939, EC 1.5.1.3). Catalysed by dihydrofolate reductase: L1115_00643.
Folinic acid => 5,10-Methenyltetrahydrofolate. ATP + Folinic acid + H+ <=> ADP + Orthophosphate + 5,10-Methenyltetrahydrofolate (R02301, EC 6.3.3.2). Catalysed by 5-formyltetrahydrofolate cyclo-ligase: L1115_00682.
Folate => Tetrahydrofolate. Tetrahydrofolate + 2 NAD+ <=> Folate + 2 NADH + 2 H+ (R00937, EC 1.5.1.3). Catalysed by dihydrofolate reductase: L1115_00643.
Folate => Tetrahydrofolate. Tetrahydrofolate + 2 NADP+ <=> Folate + 2 NADPH + 2 H+ (R00940, EC 1.5.1.3). Catalysed by dihydrofolate reductase: L1115_00643.
Folate <=> Dihydrofolate. Dihydrofolate + NAD+ <=> Folate + NADH + H+ (R02235, EC 1.5.1.3). Catalysed by dihydrofolate reductase: L1115_00643.
Folate <=> Dihydrofolate. Dihydrofolate + NADP+ <=> Folate + NADPH + H+ (R02236, EC 1.5.1.3). Catalysed by dihydrofolate reductase: L1115_00643.

Other genes on the map
L1115_00585: dihydrolipoamide dehydrogenase [K00382; EC 1.8.1.4]
L1115_00288: glycine cleavage system protein H [K02437]

Name of this pathway: One carbon pool by folate - Chlamydia trachomatis L1/115
KEGG pathway ctlj00670
Class: Metabolism > Metabolism of cofactors and vitamins
